One subsystem of SRR9205708.asm1 (Gibbons-Lab/2021_microbiome_course_data), a genome-scale metabolic model of an organism or community that the file does not name: 21 reactions and 7 genes.
The model file names no subsystems; reactions are grouped by the subsystem or pathway that their identifiers have in BiGG, VMH, KEGG or MetaCyc, so a group may be only a fragment of its pathway.

1. DATP:uridine 5'-phosphotransferase, EC 2.7.1.48
   DATP + Uridine → DADP + H+ + UMP  (cytosol)
   Genes: k141_49_25

2. DCMP deaminase, EC 3.5.4.12
   DCMP + H2O + H+ → DUMP + Ammonium  (cytosol)
   Genes: k141_155_161

3. DGTP:uridine 5'-phosphotransferase, EC 2.7.1.48
   DGTP + Uridine → DGDP + H+ + UMP  (cytosol)
   Genes: k141_49_25

4. Dihydropyrimidinase, EC 3.5.2.2
   5,6-dihydrouracil + H2O → N-Carbamoyl-beta-alanine + H+  (cytosol)
   Genes: k141_30_51

5. Beta-ureidopropionase, EC 3.5.1.6
   N-Carbamoyl-beta-alanine + H2O + 2 H+ → Beta-Alanine + CO2 + Ammonium  (cytosol)
   Genes: k141_77_61

6. DTTP:uridine 5'-phosphotransferase, EC 2.7.1.48
   DTTP + Uridine → DTDP + H+ + UMP  (cytosol)
   Genes: k141_49_25

7. Pyrimidine-nucleoside phosphorylase (cytosine), EC 2.4.2.2
   Cytosine + Alpha-D-Ribose 1-phosphate ⇌ Cytidine + Phosphate  (cytosol)

8. DATP:cytidine 5'-phosphotransferase, EC 2.7.1.48
   Cytidine + DATP → CMP + DADP + H+  (cytosol)
   Genes: k141_49_25

9. DCTP:cytidine 5'-phosphotransferase, EC 2.7.1.48
   Cytidine + DCTP → CMP + DCDP + H+  (cytosol)
   Genes: k141_49_25

10. DGTP:cytidine 5'-phosphotransferase, EC 2.7.1.48
   Cytidine + DGTP → CMP + DGDP + H+  (cytosol)
   Genes: k141_49_25

11. DTTP:cytidine 5'-phosphotransferase, EC 2.7.1.48
   Cytidine + DTTP → CMP + DTDP + H+  (cytosol)
   Genes: k141_49_25

12. DUTP:cytidine 5'-phosphotransferase, EC 2.7.1.48
   Cytidine + DUTP ⇌ CMP + DUDP + H+  (cytosol)
   Genes: k141_49_25

13. ITP:cytidine 5'-phosphotransferase, EC 2.7.1.48
   Cytidine + ITP → CMP + H+ + IDP  (cytosol)
   Genes: k141_42_6 or k141_49_25

14. Pyruvate kinase(5), EC 2.7.1.40
   H+ + IDP + Phosphoenolpyruvate → ITP + Pyruvate  (cytosol)
   Genes: k141_99_113

15. Uridine kinase (ITP:Uridine), EC 2.7.1.48
   ITP + Uridine → H+ + IDP + UMP  (cytosol)
   Genes: k141_42_6 or k141_49_25

16. UTP:cytidine 5'-phosphotransferase, EC 2.7.1.48
   Cytidine + UTP → CMP + H+ + UDP  (cytosol)
   Genes: k141_49_25

17. RNTR3_2
   CTP + Reduced FMN → DCTP + FMN C17H19N4O9P + H2O  (cytosol)
   Genes: k141_32_41

18. DCTP:uridine 5'-phosphotransferase, EC 2.7.1.48
   DCTP + Uridine → DCDP + H+ + UMP  (cytosol)
   Genes: k141_49_25

19. RNTR4_2
   Reduced FMN + UTP → DUTP + FMN C17H19N4O9P + H2O  (cytosol)
   Genes: k141_32_41

20. DUTP:uridine 5'-phosphotransferase, EC 2.7.1.48
   DUTP + Uridine → DUDP + H+ + UMP  (cytosol)
   Genes: k141_49_25

21. UTP:uridine 5'-phosphotransferase, EC 2.7.1.48
   Uridine + UTP → H+ + UDP + UMP  (cytosol)
   Genes: k141_49_25

Subsystem: Pyrimidine metabolism